MetaCyc:tetrapyrrole biosynthesis I (from glutamate) in an organism or community that the file does not name
Subsystem of Model Exported from COBRA Toolbox (emilpaulitz/PCM), a genome-scale metabolic model of an organism or community that the file does not name. It holds 4 reactions and 6 genes.

- S-4-Amino-5-oxopentanoate => 5-Aminolevulinate in the chloroplast. (S)-4-Amino-5-oxopentanoate 4,5-aminomutase (EC 5.4.3.8), encoded by GSA-AT or lcl_NC_015441.3_prot_NP_001234690.2_482.
- 2 5-Aminolevulinate => 2 H2O, water + H+, proton + Porphobilinogen in the chloroplast. porphobilinogen synthase (EC 4.2.1.24), encoded by LOC101246744 or lcl_NC_015445.3_prot_XP_004245301.1_1576 or lcl_NC_015445.3_prot_XP_010325190.1_1577.
- H2O, water + 4 Porphobilinogen => 4 Ammonia + Hydroxymethylbilane in the chloroplast. uroporphyrinogen I synthetase d0 (EC 2.5.1.61), encoded by LOC101257684.
- Hydroxymethylbilane <=> H2O, water + Uroporphyrinogen_III in the chloroplast. URO-synthase_d0 (EC 4.2.1.75), no gene assigned.